# Cardiolipin Biosynthesis CL(20:2(11Z,14Z)/14:0/22:5(4Z,7Z,10Z,13Z,16Z)/16:0) (SMP0298611)

Organism: Mus musculus
Category: Metabolite Pathway / Metabolic

## Description
Cardiolipin (CL) is an important component of the inner mitochondrial membrane where it constitutes about 20% of the total lipid composition. It is essential for the optimal function of numerous enzymes that are involved in mitochondrial energy metabolism (Wikipedia). Cardiolipin biosynthesis occurs mainly in the mitochondria, but there also exists an alternative synthesis route for CDP-diacylglycerol that takes place in the endoplasmic reticulum. This second route may supplement this pathway. All membrane-localized enzymes are coloured dark green in the image. First, dihydroxyacetone phosphate (or glycerone phosphate) from glycolysis is used by the cytosolic enzyme glycerol-3-phosphate dehydrogenase [NAD(+)] to synthesize sn-glycerol 3-phosphate. Second, the mitochondrial outer membrane enzyme glycerol-3-phosphate acyltransferase esterifies an acyl-group to the sn-1 position of sn-glycerol 3-phosphate to form 1-acyl-sn-glycerol 3-phosphate (lysophosphatidic acid or LPA). Third, the enzyme 1-acyl-sn-glycerol-3-phosphate acyltransferase converts LPA into phosphatidic acid (PA or 1,2-diacyl-sn-glycerol 3-phosphate) by esterifying an acyl-group to the sn-2 position of the glycerol backbone. PA is then transferred to the inner mitochondrial membrane to continue cardiolipin synthesis. Fourth, magnesium-dependent phosphatidate cytidylyltransferase catalyzes the conversion of PA into CDP-diacylglycerol. Fifth, CDP-diacylglycerol--glycerol-3-phosphate 3-phosphatidyltransferase synthesizes phosphatidylglycerophosphate (PGP). Sixth, phosphatidylglycerophosphatase and protein-tyrosine phosphatase dephosphorylates PGP to form phosphatidylglycerol (PG). Last, cardiolipin synthase catalyzes the synthesis of cardiolipin by transferring a phosphatidyl group from a second CDP-diacylglycerol to PG. It requires a divalent metal cation cofactor.

## References
PMID 3027100, PMID 3755721, PMID 3015943, PMID 1721057, PMID 16682971, PMID 16141072